De Novo Triacylglycerol Biosynthesis TG(8:0/15:0/i-14:0) (SMP0110124, PW111167)

Organism: Bos taurus
Category: Metabolic

Summary:
A triglyceride (TG, triacylglycerol, TAG, or triacylglyceride) is an ester derived from glycerol and three fatty acids. Triglycerides are the main constituents of body fat in humans and other animals, as well as vegetable fat. They are also present in the blood to enable the bidirectional transference of adipose fat and blood glucose from the liver, and are a major component of human skin oils (Wikipedia). De novo biosynthesis of triglycerides is also known as the phosphatidic acid pathway, and it is mainly associated with the liver and adipose tissue. All membrane-localized enzymes are coloured dark green in the image. First, dihydroxyacetone phosphate (or glycerone phosphate) from glycolysis is used by the cytosolic enzyme glycerol-3-phosphate dehydrogenase [NAD(+)] to synthesize sn-glycerol 3-phosphate. Second, the mitochondrial outer membrane enzyme glycerol-3-phosphate acyltransferase esterifies an acyl-group to the sn-1 position of sn-glycerol 3-phosphate to form 1-acyl-sn-glycerol 3-phosphate (lysophosphatidic acid or LPA). The next three steps are localized to the endoplasmic reticulum membrane. The enzyme 1-acyl-sn-glycerol-3-phosphate acyltransferase converts LPA into phosphatidic acid (1,2-diacyl-sn-glycerol 3-phosphate) by esterifying an acyl-group to the sn-2 position of the glycerol backbone. Next, magnesium-dependent phosphatidate phosphatase catalyzes the conversion of phosphatidic acid into diacylglycerol. Last, the enzyme diacylglycerol O-acyltransferase synthesizes triacylglycerol from diacylglycerol and a fatty acyl-CoA.

Proteins:
Glycerol-3-phosphate dehydrogenase [NAD(+)], cytoplasmic (GPD1, Q5EA88); Dihydroxyacetone phosphate acyltransferase (GNPAT, A4IF87); Lipin 1 (LPIN1, E1BPE8); Diacylglycerol O-acyltransferase 1 (DGAT1, Q8MK44); 1-acyl-sn-glycerol-3-phosphate acyltransferase alpha (AGPAT1, Q95JH2)

Metabolites:
Coenzyme A; DG(8:0/15:0/0:0); Dihydroxyacetone phosphate; Glycerol 3-phosphate; Hydrogen Ion; Isotetradecanoyl-CoA; LPA(8:0/0:0); NAD; NADH; Octanoyl-CoA; PA(8:0/15:0); Pentadecanoyl-CoA; Phosphate; TG(8:0/15:0/i-14:0); Water

Reactions:
1. NADH + Dihydroxyacetone phosphate + Hydrogen Ion => NAD + Glycerol 3-phosphate; catalyst: Glycerol-3-phosphate dehydrogenase [NAD(+)], cytoplasmic (GPD1)
2. Octanoyl-CoA + Glycerol 3-phosphate => Coenzyme A + LPA(8:0/0:0); catalyst: Dihydroxyacetone phosphate acyltransferase (GNPAT)
3. Transport: LPA(8:0/0:0) [Mitochondrial Outer Membrane] => LPA(8:0/0:0) [Endoplasmic Reticulum Membrane]
4. LPA(8:0/0:0) + Pentadecanoyl-CoA => Coenzyme A + PA(8:0/15:0); catalyst: 1-acyl-sn-glycerol-3-phosphate acyltransferase alpha (AGPAT1)
5. Water + PA(8:0/15:0) => DG(8:0/15:0/0:0) + Phosphate; catalyst: Lipin 1 (LPIN1)
6. Isotetradecanoyl-CoA + DG(8:0/15:0/0:0) => Coenzyme A + TG(8:0/15:0/i-14:0); catalyst: Diacylglycerol O-acyltransferase 1 (DGAT1)

Linked pathways:
Glycolysis via Dihydroxyacetone phosphate